Fatty acid elongation in Lacticaseibacillus rhamnosus
Subsystem of Lactobacillus rhamnosus strain 784_LRHA (Tjmoutinho/Lactobacillus), a genome-scale metabolic model of Lacticaseibacillus rhamnosus. It holds 6 reactions and 1 gene.
The model file names no subsystems; reactions are grouped by the subsystem or pathway that their identifiers have in BiGG, VMH, KEGG or MetaCyc, so a group may be only a fragment of its pathway.

- Acetyl-CoA + Hexanoyl-CoA <=> CoA + 3-Oxooctanoyl-CoA in the cytosol. Hexanoyl-CoA:acetyl-CoA C-acyltransferase (EC 2.3.1.16), encoded by 47715__SBML_DOTpSBML_DOT__peg_._2769.
- Acetyl-CoA + Octanoyl-CoA <=> CoA + 3-Oxodecanoyl-CoA in the cytosol. Octanoyl-CoA:acetyl-CoA C-acyltransferase (EC 2.3.1.16), encoded by 47715__SBML_DOTpSBML_DOT__peg_._2769.
- Acetyl-CoA + Myristoyl-CoA <=> CoA + 3-Oxopalmitoyl-CoA in the cytosol. myristoyl-CoA:acetylCoA C-myristoyltransferase (EC 2.3.1.155, 2.3.1.16), encoded by 47715__SBML_DOTpSBML_DOT__peg_._2769.
- Acetyl-CoA + Decanoyl-CoA <=> CoA + 3-Oxododecanoyl-CoA in the cytosol. Decanoyl-CoA:acetyl-CoA C-acyltransferase (EC 2.3.1.16), encoded by 47715__SBML_DOTpSBML_DOT__peg_._2769.
- Acetyl-CoA + Butyryl-CoA <=> CoA + 3-Oxohexanoyl-CoA in the cytosol. butanoyl-CoA:acetyl-CoA C-butanoyltransferase (EC 2.3.1.16, 2.3.1.9), encoded by 47715__SBML_DOTpSBML_DOT__peg_._2769 or 47715__SBML_DOTpSBML_DOT__peg_._2769.
- Acetyl-CoA + Lauroyl-CoA <=> CoA + 3-Oxotetradecanoyl-CoA in the cytosol. Lauroyl-CoA:acetyl-CoA C-acyltransferase (EC 2.3.1.16), encoded by 47715__SBML_DOTpSBML_DOT__peg_._2769.